One subsystem of modelseedpy_model_04 (C-CoMP-STC/GEM-mit1002), a genome-scale metabolic model of an organism or community that the file does not name: 3 reactions and 4 genes.
The model file names no subsystems; reactions are grouped by the subsystem or pathway that their identifiers have in BiGG, VMH, KEGG or MetaCyc, so a group may be only a fragment of its pathway.

1. (R)-3-Hydroxybutanoate:NAD+ oxidoreductase, EC 1.1.1.30
   NAD + (R)-3-Hydroxybutanoate <=> NADH + H+ + Acetoacetate  (cytosol)
   Genes: 1395

2. succinyl-CoA:acetoacetate CoA-transferase, EC 2.8.3.5
   Succinyl-CoA + Acetoacetate <=> Succinate + Acetoacetyl-CoA  (cytosol)
   Genes: 1921 or 1922

3. (S)-3-hydroxy-3-methylglutaryl-CoA acetoacetate-lyase (acetyl-CoA-forming), EC 4.1.3.4
   HMG-CoA <=> Acetyl-CoA + Acetoacetate  (cytosol)
   Genes: 1601

Subsystem: Synthesis and degradation of ketone bodies